Citrate cycle (TCA cycle) in Legionella pneumophila
Subsystem of 446.995 (emmamglass/PATHGENN), a genome-scale metabolic model of Legionella pneumophila. It holds 13 reactions and 19 genes.
The model file names no subsystems; reactions are grouped by the subsystem or pathway that their identifiers have in BiGG, VMH, KEGG or MetaCyc, so a group may be only a fragment of its pathway.
Identifiers like lph:LPV_0641 are KEGG genes, often of other species, which seem to stand in for this genome's matching genes.

- Succinate + Q <-> Fumarate + QH2 in the cytosol. Complex_II (EC 1.3.5.1), encoded by lph:LPV_0641 or lpo:LPO_0604 or lph:LPV_0640 or lpl:lp_3491 or lhk:LHK_02418 or lph:LPV_0637.
- L-Malate <-> H2O + Fumarate in the cytosol. Fumarate Hydratase (EC 4.2.1.2), encoded by lpn:lpg2937.
- ATP + CoA + Succinate <-> ADP + Phosphate + Succinyl-CoA in the cytosol. Succinate Thiokinase (EC 6.2.1.5), encoded by lph:LPV_0645 or lph:LPV_0644.
- Dihydrolipoamide-E + Succinyl-CoA <-> S-Succinyldihydrolipoamide-E + CoA in the cytosol. 2-oxoacid dehydrogenase family protein (EC 2.3.1.61), encoded by lpc:LPC_2769.
- Enzyme N6-(lipoyl)lysine + 3-Carboxy-1-hydroxypropyl-ThPP <-> TPP + S-Succinyldihydrolipoamide-E in the cytosol. 2-oxoglutarate dehydrogenase E1 component, putative / oxoglutarate decarboxylase, putative / alpha-ketoglutaric dehydrogenase, putative (EC 1.2.4.2), encoded by lpc:LPC_2770.
- 2-Oxoglutarate + TPP + H+ -> 3-Carboxy-1-hydroxypropyl-ThPP + CO2 in the cytosol. 2-Oxoglutarate Dehydrogenase E1 Component, Putative / Oxoglutarate Decarboxylase, Putative / Alpha-Ketoglutaric Dehydrogenase, Putative (EC 1.2.4.2), encoded by lpc:LPC_2770.
- ATP + Pyruvate + H2CO3 -> ADP + Phosphate + Oxaloacetate + H+ in the cytosol. Pyruvic Carboxylase (EC 6.4.1.1), encoded by lpf:lpl0507 or lpf:lpl2591.
- H2O + Acetyl-CoA + Oxaloacetate -> Citrate + CoA + H+ in the cytosol. Citrate Synthase (EC 2.3.3.1, 2.3.3.16, 2.3.3.3), encoded by lpn:lpg1415.
- Citrate <-> H2O + cis-Aconitate in the cytosol. Aconitate Hydratase (EC 4.2.1.3, 4.2.1.4), encoded by lpp:lpp1659 or hyf:DTO96_101282.
- cis-Aconitate + H2O <-> Isocitrate in the cytosol. Aconitate Hydratase, Cytoplasmic, Putative / Citrate Hydro-Lyase/Aconitase, Putative (EC 4.2.1.3), encoded by lpp:lpp1659 or hyf:DTO96_101282.
- NADP + Isocitrate <-> NADPH + H+ + Oxalosuccinate in the cytosol. Isocitrate:Nadp+ Oxidoreductase (EC 1.1.1.42), encoded by btr:BT_2082 or lpf:lpl0849.
- Oxalosuccinate + H+ -> CO2 + 2-Oxoglutarate in the cytosol. IDH (ambiguous) (EC 1.1.1.42, 4.1.1.-), encoded by btr:BT_2082 or lpf:lpl0849.
- NAD + L-Malate <-> NADH + Oxaloacetate + H+ in the cytosol. Malate Dehydrogenase (Nad) (EC 1.1.1.299, 1.1.1.37), encoded by lpf:lpl2274.